Histidine metabolism in an organism or community that the file does not name
Subsystem of SRR9275264.asm1 (Gibbons-Lab/2021_microbiome_course_data), a genome-scale metabolic model of an organism or community that the file does not name. It holds 16 reactions and 13 genes.
The model file names no subsystems; reactions are grouped by the subsystem or pathway that their identifiers have in BiGG, VMH, KEGG or MetaCyc, so a group may be only a fragment of its pathway.

1. Phosphoribosylpyrophosphate synthetase, EC 2.7.6.1
   ATP + Alpha-D-Ribose 5-phosphate <-> AMP + H+ + 5-Phospho-alpha-D-ribose 1-diphosphate  (cytosol)
   Genes: k141_34_80 or k141_37_9

2. ATP phosphoribosyltransferase, EC 2.4.2.17
   ATP + 5-Phospho-alpha-D-ribose 1-diphosphate -> Diphosphate + 1-(5-Phosphoribosyl)-ATP  (cytosol)
   Genes: k141_29_117

3. Phosphoribosyl-ATP pyrophosphatase, EC 3.6.1.31
   H2O + 1-(5-Phosphoribosyl)-ATP -> H+ + Diphosphate + 1-(5-Phosphoribosyl)-AMP  (cytosol)
   Genes: k141_29_118 or k141_29_52 or k141_51_157

4. Phosphoribosyl-AMP cyclohydrolase, EC 3.5.4.19
   H2O + 1-(5-Phosphoribosyl)-AMP -> 1-(5-Phosphoribosyl)-5-[(5-phosphoribosylamino)methylideneamino]imidazole-4-carboxamide  (cytosol)
   Genes: k141_29_52 or k141_51_157

5. 1-(5-phosphoribosyl)-5-[(5-phosphoribosylamino)methylideneamino)imidazole-4-carboxamide isomerase, EC 5.3.1.16
   1-(5-Phosphoribosyl)-5-[(5-phosphoribosylamino)methylideneamino]imidazole-4-carboxamide <-> 5-[(5-phospho-1-deoxyribulos-1-ylamino)methylideneamino]-1-(5-phosphoribosyl)imidazole-4-carboxamide  (cytosol)
   Genes: k141_29_51 or k141_51_152

6. Imidazole-glycerol-3-phosphate synthase, EC 2.4.2.-, 4.1.3.-
   L-Glutamine + 5-[(5-phospho-1-deoxyribulos-1-ylamino)methylideneamino]-1-(5-phosphoribosyl)imidazole-4-carboxamide -> 5-Amino-1-(5-Phospho-D-ribosyl)imidazole-4-carboxamide + D-erythro-1-(Imidazol-4-yl)glycerol 3-phosphate + L-Glutamate + H+  (cytosol)
   Genes: k141_29_51 or (k141_29_51 and k141_51_153)

7. Imidazoleglycerol-phosphate dehydratase, EC 4.2.1.19
   D-erythro-1-(Imidazol-4-yl)glycerol 3-phosphate -> H2O + 3-(Imidazol-4-yl)-2-oxopropyl phosphate  (cytosol)
   Genes: k141_51_155

8. Histidinol-phosphate transaminase, EC 2.6.1.9
   L-Glutamate + 3-(Imidazol-4-yl)-2-oxopropyl phosphate -> 2-Oxoglutarate + L-Histidinol phosphate  (cytosol)
   Genes: k141_37_184 or k141_51_153 or k141_51_156

9. Histidinol-phosphatase, EC 3.1.3.15
   H2O + L-Histidinol phosphate -> L-Histidinol + Phosphate  (cytosol)
   Genes: k141_51_155

10. Histidinol dehydrogenase, cytosol, EC 1.1.1.23
   H2O + L-Histidinol + 2 Nicotinamide adenine dinucleotide -> 3 H+ + L-Histidine + 2 Nicotinamide adenine dinucleotide - reduced  (cytosol)
   Genes: k141_51_157

11. Histidase r, EC 4.3.1.3
   L-Histidine -> Ammonium + Urocanate  (cytosol)
   Genes: k141_44_40

12. Urocanase, EC 4.2.1.49
   H2O + Urocanate -> 4-Imidazolone-5-propanoate  (cytosol)

13. Imidazolonepropionase, EC 3.5.2.7
   4-Imidazolone-5-propanoate + H2O -> N-Formimidoyl-L-glutamate  (cytosol)

14. Histidinol dehydrogenase, EC 1.1.1.23
   H2O + L-Histidinol + 2 Nicotinamide adenine dinucleotide -> 3 H+ + L-Histidine + 2 Nicotinamide adenine dinucleotide - reduced  (cytosol)
   Genes: k141_51_157

15. Histidinol dehydrogenase step (Histidinal forming)
   L-Histidinol + Nicotinamide adenine dinucleotide <-> H+ + L-histidinal + Nicotinamide adenine dinucleotide - reduced  (cytosol)
   Genes: k141_51_157

16. Histidinol dehydrogenase (histidine forming)
   H2O + L-histidinal + Nicotinamide adenine dinucleotide -> 2 H+ + L-Histidine + Nicotinamide adenine dinucleotide - reduced  (cytosol)
   Genes: k141_51_157

Genes: k141_29_117, k141_51_157, k141_44_40, k141_51_155, k141_37_184, k141_51_153, k141_51_156, k141_29_51, k141_29_52, k141_29_118, k141_51_152, k141_34_80, k141_37_9